One subsystem of Model Exported from COBRA Toolbox (emilpaulitz/PCM), a genome-scale metabolic model of an organism or community that the file does not name: 17 reactions and 9 genes.

reaction | equation | compartment | EC | gene rule | PMID
G1P adenylyltransferase | Adenosine 5-triphosphate + H+, proton + Glucose 1-phosphate + 0.208936 prot_G00300 + 0.227572 prot_G00551 => Diphosphate, Pyrophosphate + ADP-Glucose | chloroplast | 2.7.7.27 | ATKyr_1_1G14470 and ATKyr_1_2G22840 | -
starch synthase | H2O, water + ADP-Glucose + 0.0611186 prot_G00947 => Adenosine 5-diphosphate + H+, proton + Starch, X+1 glucose units | chloroplast | 2.4.1.21 | ATKyr_1_3G10200 | -
G1P adenylyltransferase | Adenosine 5-triphosphate + H+, proton + Glucose 1-phosphate + 0.208936 prot_G00300 + 0.225373 prot_G01225 => Diphosphate, Pyrophosphate + ADP-Glucose | chloroplast | 2.7.7.27 | ATKyr_1_1G14470 and ATKyr_1_5G26850 | -
starch synthase | H2O, water + ADP-Glucose + 0.0825484 prot_G01050 => Adenosine 5-diphosphate + H+, proton + Starch, X+1 glucose units | chloroplast | 2.4.1.21 | ATKyr_1_4G25610 | -
G1P adenylyltransferase | Adenosine 5-triphosphate + H+, proton + Glucose 1-phosphate + 0.227572 prot_G00551 + 0.220574 prot_G01567 => Diphosphate, Pyrophosphate + ADP-Glucose | chloroplast | 2.7.7.27 | ATKyr_1_2G22840 and ATKyr_1_5G47450 | -
starch synthase | H2O, water + ADP-Glucose + 0.0503045 prot_G01448 => Adenosine 5-diphosphate + H+, proton + Starch, X+1 glucose units | chloroplast | 2.4.1.21 | ATKyr_1_5G31070 | -
G1P adenylyltransferase | Adenosine 5-triphosphate + H+, proton + Glucose 1-phosphate + 0.225373 prot_G01225 + 0.220574 prot_G01567 => Diphosphate, Pyrophosphate + ADP-Glucose | chloroplast | 2.7.7.27 | ATKyr_1_5G26850 and ATKyr_1_5G47450 | -
starch synthase | ADP-Glucose + Starch, X+1 glucose units + 0.0611186 prot_G00947 => Adenosine 5-diphosphate + H+, proton + Starch, X+2 glucose units | chloroplast | 2.4.1.21 | ATKyr_1_3G10200 | -
G1P adenylyltransferase | Adenosine 5-triphosphate + H+, proton + Glucose 1-phosphate + 0.208936 prot_G00300 + 0.268301 prot_P55230 => Diphosphate, Pyrophosphate + ADP-Glucose | chloroplast | 2.7.7.27 | ATKyr_1_1G14470 and At1g27680 | -
starch synthase | ADP-Glucose + Starch, X+1 glucose units + 0.0825484 prot_G01050 => Adenosine 5-diphosphate + H+, proton + Starch, X+2 glucose units | chloroplast | 2.4.1.21 | ATKyr_1_4G25610 | -
G1P adenylyltransferase | Adenosine 5-triphosphate + H+, proton + Glucose 1-phosphate + 0.220574 prot_G01567 + 0.268301 prot_P55230 => Diphosphate, Pyrophosphate + ADP-Glucose | chloroplast | 2.7.7.27 | ATKyr_1_5G47450 and At1g27680 | -
starch synthase | ADP-Glucose + Starch, X+1 glucose units + 0.0503045 prot_G01448 => Adenosine 5-diphosphate + H+, proton + Starch, X+2 glucose units | chloroplast | 2.4.1.21 | ATKyr_1_5G31070 | -
starch synthase | ADP-Glucose + Starch, X+2 glucose units + 0.0611186 prot_G00947 => Adenosine 5-diphosphate + H+, proton + Starch, X+3 glucose units | chloroplast | 2.4.1.21 | ATKyr_1_3G10200 | -
starch synthase | ADP-Glucose + Starch, X+2 glucose units + 0.0825484 prot_G01050 => Adenosine 5-diphosphate + H+, proton + Starch, X+3 glucose units | chloroplast | 2.4.1.21 | ATKyr_1_4G25610 | -
starch synthase | ADP-Glucose + Starch, X+2 glucose units + 0.0503045 prot_G01448 => Adenosine 5-diphosphate + H+, proton + Starch, X+3 glucose units | chloroplast | 2.4.1.21 | ATKyr_1_5G31070 | -
Phosphoglucomutase | beta-D-glucose 6-phosphate + 0.0395638 prot_G01451 => Glucose 1-phosphate | chloroplast | 5.4.2.2 | ATKyr_1_5G50740 | -
Phosphoglucomutase (reversible) | Glucose 1-phosphate + 0.11664 prot_G01451 => beta-D-glucose 6-phosphate | chloroplast | 5.4.2.2 | ATKyr_1_5G50740 | -

Subsystem: starch synthesis